Fatty acid metabolism - Bermanella marisrubri
KEGG pathway bmar01212
Organism: Bermanella marisrubri (Prokaryotes > Bacteria > other Gammaproteobacteria > Bermanella)
The steps and any description are KEGG's general ones. This genome's genes are matched to them by orthology.
Only part of this genome's gene assignments is listed here.
Class: Pathway map

[Fatty acid biosynthesis, elongation (module M00083, complete in this genome)]
(1) Acetyl-[acyl-carrier protein] + Malonyl-[acyl-carrier protein] => Acetoacetyl-[acp]. Acetyl-[acyl-carrier protein] + Malonyl-[acyl-carrier protein] <=> Acetoacetyl-[acp] + CO2 + Acyl-carrier protein (R04355, EC 2.3.1.179, 2.3.1.41). Catalysed by 3-oxoacyl-[acyl-carrier-protein] synthase I: HF888_09695; 3-oxoacyl-[acyl-carrier-protein] synthase II: fabF (HF888_07540).
(2) Acetoacetyl-[acp] => (3R)-3-Hydroxybutanoyl-[acyl-carrier protein]. (3R)-3-Hydroxybutanoyl-[acyl-carrier protein] + NADP+ <=> Acetoacetyl-[acp] + NADPH + H+ (R04533, EC 1.1.1.100). Catalysed by 3-oxoacyl-[acyl-carrier protein] reductase: HF888_04295, fabG (HF888_07530), HF888_11265, HF888_13435.
(3) (3R)-3-Hydroxybutanoyl-[acyl-carrier protein] => But-2-enoyl-[acyl-carrier protein]. (3R)-3-Hydroxybutanoyl-[acyl-carrier protein] <=> But-2-enoyl-[acyl-carrier protein] + H2O (R04428, EC 4.2.1.59). Catalysed by 3-hydroxyacyl-[acyl-carrier protein] dehydratase / trans-2-decenoyl-[acyl-carrier protein] isomerase: fabA (HF888_04110), fabA (HF888_09700); 3-hydroxyacyl-[acyl-carrier-protein] dehydratase: fabZ (HF888_05135), HF888_13430.
(4) But-2-enoyl-[acyl-carrier protein] => Butyryl-[acp]. Butyryl-[acp] + NAD+ <=> But-2-enoyl-[acyl-carrier protein] + NADH + H+ (R04429, EC 1.3.1.9). Catalysed by enoyl-[acyl-carrier protein] reductase I: HF888_08370; enoyl-[acyl-carrier protein] reductase / trans-2-enoyl-CoA reductase (NAD+): fabV (HF888_09690). Alternatively: Butyryl-[acp] + NADP+ <=> But-2-enoyl-[acyl-carrier protein] + NADPH + H+ (R04430, EC 1.3.1.10, 1.3.1.104). Catalysed by enoyl-[acyl-carrier protein] reductase I: HF888_08370; enoyl-[acyl-carrier protein] reductase III: HF888_13400.
(5) Butyryl-[acp] + Malonyl-[acyl-carrier protein] => 3-Oxohexanoyl-[acp]. Butyryl-[acp] + Malonyl-[acyl-carrier protein] <=> 3-Oxohexanoyl-[acp] + CO2 + Acyl-carrier protein (R04952, EC 2.3.1.179, 2.3.1.41). Catalysed by 3-oxoacyl-[acyl-carrier-protein] synthase I: HF888_09695; 3-oxoacyl-[acyl-carrier-protein] synthase II: fabF.
(6) 3-Oxohexanoyl-[acp] => (3R)-3-Hydroxyhexanoyl-[acyl-carrier protein]. (3R)-3-Hydroxyhexanoyl-[acyl-carrier protein] + NADP+ <=> 3-Oxohexanoyl-[acp] + NADPH + H+ (R04953, EC 1.1.1.100). Catalysed by 3-oxoacyl-[acyl-carrier protein] reductase: HF888_04295, fabG, HF888_11265, HF888_13435.
(7) (3R)-3-Hydroxyhexanoyl-[acyl-carrier protein] => trans-Hex-2-enoyl-[acp]. (3R)-3-Hydroxyhexanoyl-[acyl-carrier protein] <=> trans-Hex-2-enoyl-[acp] + H2O (R04954, EC 4.2.1.59). Catalysed by 3-hydroxyacyl-[acyl-carrier protein] dehydratase / trans-2-decenoyl-[acyl-carrier protein] isomerase: fabA; 3-hydroxyacyl-[acyl-carrier-protein] dehydratase: fabZ, HF888_13430.
(8) trans-Hex-2-enoyl-[acp] => Hexanoyl-[acp]. Hexanoyl-[acp] + NAD+ <=> trans-Hex-2-enoyl-[acp] + NADH + H+ (R04955, EC 1.3.1.9). Catalysed by enoyl-[acyl-carrier protein] reductase I: HF888_08370; enoyl-[acyl-carrier protein] reductase / trans-2-enoyl-CoA reductase (NAD+): fabV. Alternatively: Hexanoyl-[acp] + NADP+ <=> trans-Hex-2-enoyl-[acp] + NADPH + H+ (R04956, EC 1.3.1.10, 1.3.1.104). Catalysed by enoyl-[acyl-carrier protein] reductase I: HF888_08370; enoyl-[acyl-carrier protein] reductase III: HF888_13400.
(9) Hexanoyl-[acp] + Malonyl-[acyl-carrier protein] => 3-Oxooctanoyl-[acp]. Hexanoyl-[acp] + Malonyl-[acyl-carrier protein] <=> 3-Oxooctanoyl-[acp] + CO2 + Acyl-carrier protein (R04957, EC 2.3.1.179, 2.3.1.41). Catalysed by 3-oxoacyl-[acyl-carrier-protein] synthase I: HF888_09695; 3-oxoacyl-[acyl-carrier-protein] synthase II: fabF.
(10) 3-Oxooctanoyl-[acp] => (3R)-3-Hydroxyoctanoyl-[acyl-carrier protein]. (3R)-3-Hydroxyoctanoyl-[acyl-carrier protein] + NADP+ <=> 3-Oxooctanoyl-[acp] + NADPH + H+ (R04536, EC 1.1.1.100). Catalysed by 3-oxoacyl-[acyl-carrier protein] reductase: HF888_04295, fabG, HF888_11265, HF888_13435.
(11) (3R)-3-Hydroxyoctanoyl-[acyl-carrier protein] => trans-Oct-2-enoyl-[acp]. (3R)-3-Hydroxyoctanoyl-[acyl-carrier protein] <=> trans-Oct-2-enoyl-[acp] + H2O (R04537, EC 4.2.1.59). Catalysed by 3-hydroxyacyl-[acyl-carrier protein] dehydratase / trans-2-decenoyl-[acyl-carrier protein] isomerase: fabA; 3-hydroxyacyl-[acyl-carrier-protein] dehydratase: fabZ, HF888_13430.
(12) trans-Oct-2-enoyl-[acp] => Octanoyl-[acp]. Octanoyl-[acp] + NAD+ <=> trans-Oct-2-enoyl-[acp] + NADH + H+ (R04958, EC 1.3.1.9). Catalysed by enoyl-[acyl-carrier protein] reductase I: HF888_08370; enoyl-[acyl-carrier protein] reductase / trans-2-enoyl-CoA reductase (NAD+): fabV. Alternatively: Octanoyl-[acp] + NADP+ <=> trans-Oct-2-enoyl-[acp] + NADPH + H+ (R04959, EC 1.3.1.10, 1.3.1.104). Catalysed by enoyl-[acyl-carrier protein] reductase I: HF888_08370; enoyl-[acyl-carrier protein] reductase III: HF888_13400.
(13) Octanoyl-[acp] + Malonyl-[acyl-carrier protein] => 3-Oxodecanoyl-[acp]. Octanoyl-[acp] + Malonyl-[acyl-carrier protein] <=> 3-Oxodecanoyl-[acp] + CO2 + Acyl-carrier protein (R04960, EC 2.3.1.179, 2.3.1.41). Catalysed by 3-oxoacyl-[acyl-carrier-protein] synthase I: HF888_09695; 3-oxoacyl-[acyl-carrier-protein] synthase II: fabF.
(14) 3-Oxodecanoyl-[acp] => (3R)-3-Hydroxydecanoyl-[acyl-carrier protein]. (3R)-3-Hydroxydecanoyl-[acyl-carrier protein] + NADP+ <=> 3-Oxodecanoyl-[acp] + NADPH (R04534, EC 1.1.1.100). Catalysed by 3-oxoacyl-[acyl-carrier protein] reductase: HF888_04295, fabG, HF888_11265, HF888_13435.
(15) (3R)-3-Hydroxydecanoyl-[acyl-carrier protein] => trans-Dec-2-enoyl-[acp]. (3R)-3-Hydroxydecanoyl-[acyl-carrier protein] <=> trans-Dec-2-enoyl-[acp] + H2O (R04535, EC 4.2.1.59). Catalysed by 3-hydroxyacyl-[acyl-carrier protein] dehydratase / trans-2-decenoyl-[acyl-carrier protein] isomerase: fabA; 3-hydroxyacyl-[acyl-carrier-protein] dehydratase: fabZ, HF888_13430.
(16) trans-Dec-2-enoyl-[acp] => Decanoyl-[acp]. Decanoyl-[acp] + NAD+ <=> trans-Dec-2-enoyl-[acp] + NADH + H+ (R04961, EC 1.3.1.9). Catalysed by enoyl-[acyl-carrier protein] reductase I: HF888_08370; enoyl-[acyl-carrier protein] reductase / trans-2-enoyl-CoA reductase (NAD+): fabV. Alternatively: Decanoyl-[acp] + NADP+ <=> trans-Dec-2-enoyl-[acp] + NADPH + H+ (R04962, EC 1.3.1.10, 1.3.1.104). Catalysed by enoyl-[acyl-carrier protein] reductase I: HF888_08370; enoyl-[acyl-carrier protein] reductase III: HF888_13400.
(17) Decanoyl-[acp] + Malonyl-[acyl-carrier protein] => 3-Oxododecanoyl-[acp]. Decanoyl-[acp] + Malonyl-[acyl-carrier protein] <=> 3-Oxododecanoyl-[acp] + CO2 + Acyl-carrier protein (R04963, EC 2.3.1.179, 2.3.1.41). Catalysed by 3-oxoacyl-[acyl-carrier-protein] synthase I: HF888_09695; 3-oxoacyl-[acyl-carrier-protein] synthase II: fabF.
(18) 3-Oxododecanoyl-[acp] => (3R)-3-Hydroxydodecanoyl-[acyl-carrier protein]. (3R)-3-Hydroxydodecanoyl-[acyl-carrier protein] + NADP+ <=> 3-Oxododecanoyl-[acp] + NADPH + H+ (R04964, EC 1.1.1.100). Catalysed by 3-oxoacyl-[acyl-carrier protein] reductase: HF888_04295, fabG, HF888_11265, HF888_13435.
(19) (3R)-3-Hydroxydodecanoyl-[acyl-carrier protein] => trans-Dodec-2-enoyl-[acp]. (3R)-3-Hydroxydodecanoyl-[acyl-carrier protein] <=> trans-Dodec-2-enoyl-[acp] + H2O (R04965, EC 4.2.1.59). Catalysed by 3-hydroxyacyl-[acyl-carrier protein] dehydratase / trans-2-decenoyl-[acyl-carrier protein] isomerase: fabA; 3-hydroxyacyl-[acyl-carrier-protein] dehydratase: fabZ, HF888_13430.
(20) trans-Dodec-2-enoyl-[acp] => Dodecanoyl-[acyl-carrier protein]. Dodecanoyl-[acyl-carrier protein] + NAD+ <=> trans-Dodec-2-enoyl-[acp] + NADH + H+ (R04724, EC 1.3.1.9). Catalysed by enoyl-[acyl-carrier protein] reductase I: HF888_08370; enoyl-[acyl-carrier protein] reductase / trans-2-enoyl-CoA reductase (NAD+): fabV. Alternatively: Dodecanoyl-[acyl-carrier protein] + NADP+ <=> trans-Dodec-2-enoyl-[acp] + NADPH + H+ (R04725, EC 1.3.1.10, 1.3.1.104). Catalysed by enoyl-[acyl-carrier protein] reductase I: HF888_08370; enoyl-[acyl-carrier protein] reductase III: HF888_13400.
(21) Dodecanoyl-[acyl-carrier protein] + Malonyl-[acyl-carrier protein] => 3-Oxotetradecanoyl-[acp]. Dodecanoyl-[acyl-carrier protein] + Malonyl-[acyl-carrier protein] <=> 3-Oxotetradecanoyl-[acp] + CO2 + Acyl-carrier protein (R04726, EC 2.3.1.179, 2.3.1.41). Catalysed by 3-oxoacyl-[acyl-carrier-protein] synthase I: HF888_09695; 3-oxoacyl-[acyl-carrier-protein] synthase II: fabF.
(22) 3-Oxotetradecanoyl-[acp] => (3R)-3-Hydroxytetradecanoyl-[acyl-carrier protein]. (3R)-3-Hydroxytetradecanoyl-[acyl-carrier protein] + NADP+ <=> 3-Oxotetradecanoyl-[acp] + NADPH + H+ (R04566, EC 1.1.1.100). Catalysed by 3-oxoacyl-[acyl-carrier protein] reductase: HF888_04295, fabG, HF888_11265, HF888_13435.
(23) (3R)-3-Hydroxytetradecanoyl-[acyl-carrier protein] => trans-Tetradec-2-enoyl-[acp]. (3R)-3-Hydroxytetradecanoyl-[acyl-carrier protein] <=> trans-Tetradec-2-enoyl-[acp] + H2O (R04568, EC 4.2.1.59). Catalysed by 3-hydroxyacyl-[acyl-carrier protein] dehydratase / trans-2-decenoyl-[acyl-carrier protein] isomerase: fabA; 3-hydroxyacyl-[acyl-carrier-protein] dehydratase: fabZ, HF888_13430.
(24) trans-Tetradec-2-enoyl-[acp] => Tetradecanoyl-[acp]. Tetradecanoyl-[acp] + NAD+ <=> trans-Tetradec-2-enoyl-[acp] + NADH + H+ (R04966, EC 1.3.1.9). Catalysed by enoyl-[acyl-carrier protein] reductase I: HF888_08370; enoyl-[acyl-carrier protein] reductase / trans-2-enoyl-CoA reductase (NAD+): fabV. Alternatively: Tetradecanoyl-[acp] + NADP+ <=> trans-Tetradec-2-enoyl-[acp] + NADPH + H+ (R04967, EC 1.3.1.10, 1.3.1.104). Catalysed by enoyl-[acyl-carrier protein] reductase I: HF888_08370; enoyl-[acyl-carrier protein] reductase III: HF888_13400.
(25) Tetradecanoyl-[acp] + Malonyl-[acyl-carrier protein] => 3-Oxohexadecanoyl-[acp]. Tetradecanoyl-[acp] + Malonyl-[acyl-carrier protein] <=> 3-Oxohexadecanoyl-[acp] + CO2 + Acyl-carrier protein (R04968, EC 2.3.1.179, 2.3.1.41). Catalysed by 3-oxoacyl-[acyl-carrier-protein] synthase I: HF888_09695; 3-oxoacyl-[acyl-carrier-protein] synthase II: fabF.
(26) 3-Oxohexadecanoyl-[acp] => (3R)-3-Hydroxypalmitoyl-[acyl-carrier protein]. (3R)-3-Hydroxypalmitoyl-[acyl-carrier protein] + NADP+ <=> 3-Oxohexadecanoyl-[acp] + NADPH + H+ (R04543, EC 1.1.1.100). Catalysed by 3-oxoacyl-[acyl-carrier protein] reductase: HF888_04295, fabG, HF888_11265, HF888_13435.
(27) (3R)-3-Hydroxypalmitoyl-[acyl-carrier protein] => trans-Hexadec-2-enoyl-[acp]. (3R)-3-Hydroxypalmitoyl-[acyl-carrier protein] <=> trans-Hexadec-2-enoyl-[acp] + H2O (R04544, EC 4.2.1.59). Catalysed by 3-hydroxyacyl-[acyl-carrier protein] dehydratase / trans-2-decenoyl-[acyl-carrier protein] isomerase: fabA; 3-hydroxyacyl-[acyl-carrier-protein] dehydratase: fabZ, HF888_13430.
(28) trans-Hexadec-2-enoyl-[acp] => Hexadecanoyl-[acp]. Hexadecanoyl-[acp] + NAD+ <=> trans-Hexadec-2-enoyl-[acp] + NADH + H+ (R04969, EC 1.3.1.9). Catalysed by enoyl-[acyl-carrier protein] reductase I: HF888_08370; enoyl-[acyl-carrier protein] reductase / trans-2-enoyl-CoA reductase (NAD+): fabV. Alternatively: Hexadecanoyl-[acp] + NADP+ <=> trans-Hexadec-2-enoyl-[acp] + NADPH + H+ (R04970, EC 1.3.1.10, 1.3.1.104). Catalysed by enoyl-[acyl-carrier protein] reductase I: HF888_08370; enoyl-[acyl-carrier protein] reductase III: HF888_13400.

[beta-Oxidation (module M00087, complete in this genome)]
(1) Palmitoyl-CoA => trans-Hexadec-2-enoyl-CoA. Palmitoyl-CoA + FAD <=> trans-Hexadec-2-enoyl-CoA + FADH2 (R01279, EC 1.3.8.7, 1.3.8.8). Catalysed by acyl-CoA dehydrogenase: HF888_06885, HF888_09825; long-chain-acyl-CoA dehydrogenase: HF888_02720.
(2) trans-Hexadec-2-enoyl-CoA <=> (S)-3-Hydroxyhexadecanoyl-CoA. (S)-3-Hydroxyhexadecanoyl-CoA <=> trans-Hexadec-2-enoyl-CoA + H2O (R04738, EC 4.2.1.17). Catalysed by 3-hydroxyacyl-CoA dehydrogenase / enoyl-CoA hydratase / 3-hydroxybutyryl-CoA epimerase: HF888_02765; 3-hydroxyacyl-CoA dehydrogenase / enoyl-CoA hydratase / 3-hydroxybutyryl-CoA epimerase / enoyl-CoA isomerase: fadB (HF888_07655).
(3) (S)-3-Hydroxyhexadecanoyl-CoA <=> 3-Oxopalmitoyl-CoA. (S)-3-Hydroxyhexadecanoyl-CoA + NAD+ <=> 3-Oxopalmitoyl-CoA + NADH + H+ (R04737, EC 1.1.1.35). Catalysed by 3-hydroxyacyl-CoA dehydrogenase / enoyl-CoA hydratase / 3-hydroxybutyryl-CoA epimerase: HF888_02765; 3-hydroxyacyl-CoA dehydrogenase / enoyl-CoA hydratase / 3-hydroxybutyryl-CoA epimerase / enoyl-CoA isomerase: fadB.
(4) 3-Oxopalmitoyl-CoA <=> Tetradecanoyl-CoA + Acetyl-CoA. Tetradecanoyl-CoA + Acetyl-CoA <=> CoA + 3-Oxopalmitoyl-CoA (R03991, EC 2.3.1.16). Catalysed by acetyl-CoA acyltransferase: fadA (HF888_07660).
(5) Tetradecanoyl-CoA => trans-Tetradec-2-enoyl-CoA. Tetradecanoyl-CoA + FAD <=> trans-Tetradec-2-enoyl-CoA + FADH2 (R03990, EC 1.3.8.7, 1.3.8.8). Catalysed by acyl-CoA dehydrogenase: HF888_06885, HF888_09825; long-chain-acyl-CoA dehydrogenase: HF888_02720.
(6) trans-Tetradec-2-enoyl-CoA <=> (S)-3-Hydroxytetradecanoyl-CoA. (S)-3-Hydroxytetradecanoyl-CoA <=> trans-Tetradec-2-enoyl-CoA + H2O (R04740, EC 4.2.1.17). Catalysed by 3-hydroxyacyl-CoA dehydrogenase / enoyl-CoA hydratase / 3-hydroxybutyryl-CoA epimerase: HF888_02765; 3-hydroxyacyl-CoA dehydrogenase / enoyl-CoA hydratase / 3-hydroxybutyryl-CoA epimerase / enoyl-CoA isomerase: fadB.
(7) (S)-3-Hydroxytetradecanoyl-CoA <=> 3-Oxotetradecanoyl-CoA. (S)-3-Hydroxytetradecanoyl-CoA + NAD+ <=> 3-Oxotetradecanoyl-CoA + NADH (R04739, EC 1.1.1.35). Catalysed by 3-hydroxyacyl-CoA dehydrogenase / enoyl-CoA hydratase / 3-hydroxybutyryl-CoA epimerase: HF888_02765; 3-hydroxyacyl-CoA dehydrogenase / enoyl-CoA hydratase / 3-hydroxybutyryl-CoA epimerase / enoyl-CoA isomerase: fadB.
(8) 3-Oxotetradecanoyl-CoA <=> Lauroyl-CoA + Acetyl-CoA. Lauroyl-CoA + Acetyl-CoA <=> CoA + 3-Oxotetradecanoyl-CoA (R03858, EC 2.3.1.16). Catalysed by acetyl-CoA acyltransferase: fadA.
(9) Lauroyl-CoA => 2-trans-Dodecenoyl-CoA. Lauroyl-CoA + FAD <=> 2-trans-Dodecenoyl-CoA + FADH2 (R03857, EC 1.3.8.7, 1.3.8.8). Catalysed by acyl-CoA dehydrogenase: HF888_06885, HF888_09825; long-chain-acyl-CoA dehydrogenase: HF888_02720.
(10) 2-trans-Dodecenoyl-CoA <=> (S)-3-Hydroxydodecanoyl-CoA. (S)-3-Hydroxydodecanoyl-CoA <=> 2-trans-Dodecenoyl-CoA + H2O (R04170, EC 4.2.1.17). Catalysed by 3-hydroxyacyl-CoA dehydrogenase / enoyl-CoA hydratase / 3-hydroxybutyryl-CoA epimerase: HF888_02765; 3-hydroxyacyl-CoA dehydrogenase / enoyl-CoA hydratase / 3-hydroxybutyryl-CoA epimerase / enoyl-CoA isomerase: fadB.
(11) (S)-3-Hydroxydodecanoyl-CoA <=> 3-Oxododecanoyl-CoA. (S)-3-Hydroxydodecanoyl-CoA + NAD+ <=> 3-Oxododecanoyl-CoA + NADH + H+ (R04741, EC 1.1.1.35). Catalysed by 3-hydroxyacyl-CoA dehydrogenase / enoyl-CoA hydratase / 3-hydroxybutyryl-CoA epimerase: HF888_02765; 3-hydroxyacyl-CoA dehydrogenase / enoyl-CoA hydratase / 3-hydroxybutyryl-CoA epimerase / enoyl-CoA isomerase: fadB.
(12) 3-Oxododecanoyl-CoA <=> Decanoyl-CoA + Acetyl-CoA. Decanoyl-CoA + Acetyl-CoA <=> CoA + 3-Oxododecanoyl-CoA (R04742, EC 2.3.1.16). Catalysed by acetyl-CoA acyltransferase: fadA.
(13) Decanoyl-CoA => trans-Dec-2-enoyl-CoA. Decanoyl-CoA + FAD <=> trans-Dec-2-enoyl-CoA + FADH2 (R04754, EC 1.3.8.7, 1.3.8.8). Catalysed by acyl-CoA dehydrogenase: HF888_06885, HF888_09825; long-chain-acyl-CoA dehydrogenase: HF888_02720.
(14) trans-Dec-2-enoyl-CoA <=> (S)-Hydroxydecanoyl-CoA. (S)-Hydroxydecanoyl-CoA <=> trans-Dec-2-enoyl-CoA + H2O (R04744, EC 4.2.1.17). Catalysed by 3-hydroxyacyl-CoA dehydrogenase / enoyl-CoA hydratase / 3-hydroxybutyryl-CoA epimerase: HF888_02765; 3-hydroxyacyl-CoA dehydrogenase / enoyl-CoA hydratase / 3-hydroxybutyryl-CoA epimerase / enoyl-CoA isomerase: fadB.
(15) (S)-Hydroxydecanoyl-CoA <=> 3-Oxodecanoyl-CoA. Reaction R04743.
(16) 3-Oxodecanoyl-CoA <=> Octanoyl-CoA + Acetyl-CoA. Octanoyl-CoA + Acetyl-CoA <=> CoA + 3-Oxodecanoyl-CoA (R03778, EC 2.3.1.16). Catalysed by acetyl-CoA acyltransferase: fadA.
(17) Octanoyl-CoA => trans-Oct-2-enoyl-CoA. Octanoyl-CoA + FAD <=> trans-Oct-2-enoyl-CoA + FADH2 (R03777, EC 1.3.8.7, 1.3.8.8). Catalysed by acyl-CoA dehydrogenase: HF888_06885, HF888_09825; long-chain-acyl-CoA dehydrogenase: HF888_02720.
(18) trans-Oct-2-enoyl-CoA <=> (S)-3-Hydroxyoctanoyl-CoA. (S)-3-Hydroxyoctanoyl-CoA <=> trans-Oct-2-enoyl-CoA + H2O (R04746, EC 4.2.1.17). Catalysed by 3-hydroxyacyl-CoA dehydrogenase / enoyl-CoA hydratase / 3-hydroxybutyryl-CoA epimerase: HF888_02765; 3-hydroxyacyl-CoA dehydrogenase / enoyl-CoA hydratase / 3-hydroxybutyryl-CoA epimerase / enoyl-CoA isomerase: fadB.
(19) (S)-3-Hydroxyoctanoyl-CoA <=> 3-Oxooctanoyl-CoA. (S)-3-Hydroxyoctanoyl-CoA + NAD+ <=> 3-Oxooctanoyl-CoA + NADH + H+ (R04745, EC 1.1.1.35). Catalysed by 3-hydroxyacyl-CoA dehydrogenase / enoyl-CoA hydratase / 3-hydroxybutyryl-CoA epimerase: HF888_02765; 3-hydroxyacyl-CoA dehydrogenase / enoyl-CoA hydratase / 3-hydroxybutyryl-CoA epimerase / enoyl-CoA isomerase: fadB.
(20) 3-Oxooctanoyl-CoA <=> Hexanoyl-CoA + Acetyl-CoA. Hexanoyl-CoA + Acetyl-CoA <=> CoA + 3-Oxooctanoyl-CoA (R04747, EC 2.3.1.16). Catalysed by acetyl-CoA acyltransferase: fadA.
(21) Hexanoyl-CoA => trans-Hex-2-enoyl-CoA. Hexanoyl-CoA + FAD <=> trans-Hex-2-enoyl-CoA + FADH2 (R04751, EC 1.3.8.7, 1.3.8.8). Catalysed by acyl-CoA dehydrogenase: HF888_06885, HF888_09825; long-chain-acyl-CoA dehydrogenase: HF888_02720.
(22) trans-Hex-2-enoyl-CoA <=> (S)-Hydroxyhexanoyl-CoA. (S)-Hydroxyhexanoyl-CoA <=> trans-Hex-2-enoyl-CoA + H2O (R04749, EC 4.2.1.17). Catalysed by 3-hydroxyacyl-CoA dehydrogenase / enoyl-CoA hydratase / 3-hydroxybutyryl-CoA epimerase: HF888_02765; 3-hydroxyacyl-CoA dehydrogenase / enoyl-CoA hydratase / 3-hydroxybutyryl-CoA epimerase / enoyl-CoA isomerase: fadB.
(23) (S)-Hydroxyhexanoyl-CoA <=> 3-Oxohexanoyl-CoA. (S)-Hydroxyhexanoyl-CoA + NAD+ <=> 3-Oxohexanoyl-CoA + NADH + H+ (R04748, EC 1.1.1.35). Catalysed by 3-hydroxyacyl-CoA dehydrogenase / enoyl-CoA hydratase / 3-hydroxybutyryl-CoA epimerase: HF888_02765; 3-hydroxyacyl-CoA dehydrogenase / enoyl-CoA hydratase / 3-hydroxybutyryl-CoA epimerase / enoyl-CoA isomerase: fadB.
(24) 3-Oxohexanoyl-CoA <=> Butanoyl-CoA + Acetyl-CoA. Acetyl-CoA + Butanoyl-CoA <=> CoA + 3-Oxohexanoyl-CoA (R01177, EC 2.3.1.16, 2.3.1.9). Catalysed by acetyl-CoA C-acetyltransferase: HF888_01750, HF888_01875, HF888_02770, HF888_06300; acetyl-CoA acyltransferase: fadA.
(25) Butanoyl-CoA <=> Crotonoyl-CoA. Butanoyl-CoA + FAD <=> FADH2 + Crotonoyl-CoA (R01175, EC 1.3.8.7). Catalysed by acyl-CoA dehydrogenase: HF888_06885, HF888_09825.
(26) Crotonoyl-CoA <=> (S)-3-Hydroxybutanoyl-CoA. (S)-3-Hydroxybutanoyl-CoA <=> Crotonoyl-CoA + H2O (R03026, EC 4.2.1.17). Catalysed by 3-hydroxyacyl-CoA dehydrogenase / enoyl-CoA hydratase / 3-hydroxybutyryl-CoA epimerase: HF888_02765; 3-hydroxyacyl-CoA dehydrogenase / enoyl-CoA hydratase / 3-hydroxybutyryl-CoA epimerase / enoyl-CoA isomerase: fadB.
(27) (S)-3-Hydroxybutanoyl-CoA <=> Acetoacetyl-CoA. (S)-3-Hydroxybutanoyl-CoA + NAD+ <=> Acetoacetyl-CoA + NADH + H+ (R01975, EC 1.1.1.35). Catalysed by 3-hydroxyacyl-CoA dehydrogenase / enoyl-CoA hydratase / 3-hydroxybutyryl-CoA epimerase: HF888_02765; 3-hydroxyacyl-CoA dehydrogenase / enoyl-CoA hydratase / 3-hydroxybutyryl-CoA epimerase / enoyl-CoA isomerase: fadB.
(28) Acetoacetyl-CoA <=> Acetyl-CoA. 2 Acetyl-CoA <=> CoA + Acetoacetyl-CoA (R00238, EC 2.3.1.16, 2.3.1.9). Catalysed by acetyl-CoA C-acetyltransferase: HF888_01750, HF888_01875, HF888_02770, HF888_06300; acetyl-CoA acyltransferase: fadA.

[Further reactions]
  Malonyl-CoA => Malonyl-[acyl-carrier protein]. Malonyl-CoA + Acyl-carrier protein <=> CoA + Malonyl-[acyl-carrier protein] (R01626, EC 2.3.1.39). Catalysed by [acyl-carrier-protein] S-malonyltransferase: fabD (HF888_07525), HF888_13450.
  Hexadecanoic acid => Palmitoyl-CoA. ATP + Hexadecanoic acid + CoA <=> AMP + Palmitoyl-CoA + Diphosphate (R01280, EC 6.2.1.3). Catalysed by long-chain-fatty-acid---CoA ligase: HF888_03070, HF888_06125, HF888_06750, HF888_14300.
  Hexadecanoyl-[acp] => 3-Oxostearoyl-[acp]. Hexadecanoyl-[acp] + Malonyl-[acyl-carrier protein] <=> 3-Oxostearoyl-[acp] + Acyl-carrier protein + CO2 (R07762, EC 2.3.1.179, 2.3.1.41). Catalysed by 3-oxoacyl-[acyl-carrier-protein] synthase I: HF888_09695; 3-oxoacyl-[acyl-carrier-protein] synthase II: fabF.
  3-Oxostearoyl-[acp] => (3R)-3-Hydroxyoctadecanoyl-[acyl-carrier protein]. 3-Oxostearoyl-[acp] + NADPH + H+ <=> (3R)-3-Hydroxyoctadecanoyl-[acyl-carrier protein] + NADP+ (R07763, EC 1.1.1.100). Catalysed by 3-oxoacyl-[acyl-carrier protein] reductase: HF888_04295, fabG, HF888_11265, HF888_13435.
  (3R)-3-Hydroxyoctadecanoyl-[acyl-carrier protein] => (2E)-Octadecenoyl-[acp]. (3R)-3-Hydroxyoctadecanoyl-[acyl-carrier protein] <=> (2E)-Octadecenoyl-[acp] + H2O (R07764, EC 2.3.1.-, 4.2.1.-). Catalysed by 3-hydroxyacyl-[acyl-carrier-protein] dehydratase: fabZ, HF888_13430.
  (2E)-Octadecenoyl-[acp] => Octadecanoyl-[acyl-carrier protein]. (2E)-Octadecenoyl-[acp] + NADH + H+ <=> Octadecanoyl-[acyl-carrier protein] + NAD+ (R07765, EC 1.3.1.9). Catalysed by enoyl-[acyl-carrier protein] reductase I: HF888_08370.
  Links Stearoyl-CoA and Oleoyl-CoA. Stearoyl-CoA + 2 Ferrocytochrome b5 + Oxygen + 2 H+ <=> Oleoyl-CoA + 2 Ferricytochrome b5 + 2 H2O (R02222, EC 1.14.19.1). Catalysed by stearoyl-CoA desaturase (Delta-9 desaturase): HF888_11450, HF888_14080.

[Modules complete in this genome]
  beta-Oxidation, acyl-CoA synthesis (M00086)
  Fatty acid biosynthesis, elongation (M00083)
  beta-Oxidation (M00087)
